AGORA2 Helicobacter pylori BM013A: Vitamin B12 metabolism
Organism: Helicobacter pylori BM013A
10 reactions and 1 gene.
Reactions are grouped by the subsystem they have in other AGORA2 strains.

reaction | equation | compartment | EC | gene rule | PMID
CBIAT: Cobinamide adenyltransferase | ATP + Cobinamide + H+ ⇌ Adenosyl cobinamide + triphosphate(5-) | cytoplasm | 2.5.1.17 | - | -
ADOCBIK: Adenosyl cobinamide kinase | Adenosyl cobinamide + ATP → Adenosyl cobinamide phosphate + ADP + H+ | cytoplasm | 2.7.1.156 | - | -
ACBIPGT: Adenosyl cobinamide phosphate guanyltransferase | Adenosyl cobinamide phosphate + GTP + H+ → Adenosine-GDP-cobinamide + Diphosphate | cytoplasm | 2.7.1.156 | - | -
ADOCBLS: Adenosylcobalamin 5-phosphate synthase | Adenosine-GDP-cobinamide + N1-(alpha-D-ribosyl)-5,6-dimethylbenzimidazole → Adenosylcobalamin + GMP + H+ | cytoplasm | 3.1.3.73 | - | -
CPPPGO2: Oxygen Independent coproporphyrinogen-III oxidase | 2 S-Adenosyl-L-methionine + Coproporphyrinogen III → 2 CO2 + 2 5-Deoxyadenosine + 2 L-methionine + Protoporphyrinogen IX | cytoplasm | 1.3.99.22 | Helicobacter_pylori_BM013A__.RAST.CDS.615 | -
PPPGO3: protoporphyrinogen oxidase (anaerobic) | 3 Fumarate + Protoporphyrinogen IX → Protoporphyrin + 3 Succinate | cytoplasm | 1.3.3.4 | - | -
RZ5PP: alpha-ribazole 5-phosphate phosphatase | N1-(5-Phospho-alpha-D-ribosyl)-5,6-dimethylbenzimidazole + H2O → phosphate + N1-(alpha-D-ribosyl)-5,6-dimethylbenzimidazole | cytoplasm | 3.1.3.- | - | -
UPP3MT: uroporphyrinogen methyltransferase | 2 S-Adenosyl-L-methionine + Uroporphyrinogen III → 2 S-Adenosyl-L-homocysteine + dihydrosirohydrochlorin + H+ | cytoplasm | 2.1.1.107 | - | -
SHCHD2: sirohydrochlorin dehydrogenase (NAD) | dihydrosirohydrochlorin + NAD+ → H+ + NADH + sirohydrochlorin | cytoplasm | 1.3.1.76, 2.1.1.107 | - | -
SHCHF: sirohydrochlorin ferrochelatase | Fe2+ + sirohydrochlorin → 3 H+ + Siroheme | cytoplasm | 2.1.1.107, 1.3.1.76, 4.99.1.4 | - | -